agita_genomic (mishakula-group/Dechloromonas_agitata_GSM): acetoacetate degradation (to acetyl CoA)
Organism: an organism or community that the file does not name
19 reactions and 5 genes.

1. Acetyl-CoA:acetyl-CoA C-acetyltransferase, EC 2.3.1.9, 2.3.1.16
   2 Acetyl-CoA-c0 <=> CoA-c0 + Acetoacetyl-CoA-c0  (cytosol)
   Genes: NZ_KI912532_1_2087574_2088746 or NZ_KI912532_1_2268105_2269373 or NZ_KI912532_1_2276265_2277458 or NZ_KI912532_1_265185_263995 or NZ_KI912532_1_784448_785629

2. Succinyl-CoA:acetyl-CoA C-acyltransferase, EC 2.3.1.16
   CoA-c0 + 3-Oxoadipyl-CoA-c0 => Acetyl-CoA-c0 + Succinyl-CoA-c0  (cytosol)
   Genes: NZ_KI912532_1_2268105_2269373

3. acetyl-CoA:propanoyl-CoA 2-C-acetyltransferase, EC 2.3.1.16
   Acetyl-CoA-c0 + Propionyl-CoA-c0 <=> CoA-c0 + 2-Methylacetoacetyl-CoA-c0  (cytosol)
   Genes: NZ_KI912532_1_2268105_2269373

4. butanoyl-CoA:acetyl-CoA C-butanoyltransferase, EC 2.3.1.16
   Acetyl-CoA-c0 + Butyryl-CoA-c0 <=> CoA-c0 + 3-Oxohexanoyl-CoA-c0  (cytosol)
   Genes: NZ_KI912532_1_2268105_2269373

5. Octanoyl-CoA:acetyl-CoA C-acyltransferase, EC 2.3.1.16
   Acetyl-CoA-c0 + Octanoyl-CoA-c0 <=> CoA-c0 + 3-Oxodecanoyl-CoA-c0  (cytosol)
   Genes: NZ_KI912532_1_2268105_2269373

6. myristoyl-CoA:acetylCoA C-myristoyltransferase, EC 2.3.1.16
   Acetyl-CoA-c0 + Myristoyl-CoA-c0 <=> CoA-c0 + 3-Oxopalmitoyl-CoA-c0  (cytosol)
   Genes: NZ_KI912532_1_2268105_2269373

7. Decanoyl-CoA:acetyl-CoA C-acyltransferase, EC 2.3.1.16
   Acetyl-CoA-c0 + Decanoyl-CoA-c0 <=> CoA-c0 + 3-Oxododecanoyl-CoA-c0  (cytosol)
   Genes: NZ_KI912532_1_2268105_2269373

8. Hexanoyl-CoA:acetyl-CoA C-acyltransferase, EC 2.3.1.16
   Acetyl-CoA-c0 + Hexanoyl-CoA <=> CoA-c0 + 3-Oxooctanoyl-CoA-c0  (cytosol)
   Genes: NZ_KI912532_1_2268105_2269373

9. rxn03796, EC 2.3.1.16
   CoA-c0 + Benzoyl acetyl-CoA <=> H+-c0 + Acetyl-CoA-c0 + Benzoyl-CoA-c0  (cytosol)
   Genes: NZ_KI912532_1_2268105_2269373

10. Acyl-CoA:acetyl-CoA C-acyltransferase, EC 2.3.1.16
   Acetyl-CoA-c0 + Acyl-CoA-c0 <=> CoA-c0 + 3-Oxoacyl-CoA-c0  (cytosol)
   Genes: NZ_KI912532_1_2268105_2269373

11. Lauroyl-CoA:acetyl-CoA C-acyltransferase, EC 2.3.1.16
   Acetyl-CoA-c0 + Lauroyl-CoA-c0 <=> CoA-c0 + 3-Oxotetradecanoyl-CoA-c0  (cytosol)
   Genes: NZ_KI912532_1_2268105_2269373

12. rxn07681, EC 2.3.1.16
   Acetyl-CoA-c0 + OPC6-CoA <=> CoA-c0 + 3-Oxo-OPC8-CoA  (cytosol)
   Genes: NZ_KI912532_1_2268105_2269373

13. rxn07685, EC 2.3.1.16
   Acetyl-CoA-c0 + OPC4-CoA <=> CoA-c0 + 3-Oxo-OPC6-CoA  (cytosol)
   Genes: NZ_KI912532_1_2268105_2269373

14. rxn07689, EC 2.3.1.16
   Acetyl-CoA-c0 + (+)-7-Isojasmonic acid CoA <=> CoA-c0 + 3-Oxo-OPC4-CoA  (cytosol)
   Genes: NZ_KI912532_1_2268105_2269373

15. rxn07727, EC 2.3.1.16
   Acetyl-CoA-c0 + (4Z,7Z,10Z,13Z,16Z,19Z)-Docosahexaenoyl-CoA <=> CoA-c0 + (6Z,9Z,12Z,15Z,18Z,21Z)-3-Oxotetracosahexa-6,9,12,15,18,21-enoyl-CoA  (cytosol)
   Genes: NZ_KI912532_1_2268105_2269373

16. rxn07743, EC 2.3.1.16
   Acetyl-CoA-c0 + (4Z,7Z,10Z,13Z,16Z)-Docosapentaenoyl-CoA <=> CoA-c0 + (6Z,9Z,12Z,15Z,18Z)-3-Oxotetracosapenta-6,9,12,15,18-enoyl-CoA  (cytosol)
   Genes: NZ_KI912532_1_2268105_2269373

17. 7-methyl-3-oxo-6-octenoyl-CoA:acetyl-CoA C-acyltransferase, EC 2.3.1.16
   CoA-c0 + 7-Methyl-3-oxo-6-octenoyl-CoA <=> Acetyl-CoA-c0 + 5-Methylhex-4-enoyl-CoA  (cytosol)
   Genes: NZ_KI912532_1_2268105_2269373

18. 3-methylcrotonyl-CoA:acetyl-CoA C-acyltransferase, EC 2.3.1.16
   CoA-c0 + 5-Methyl-3-oxo-4-hexenoyl-CoA <=> H+-c0 + Acetyl-CoA-c0 + Dimethylacryloyl-CoA-c0  (cytosol)
   Genes: NZ_KI912532_1_2268105_2269373

19. 3-ketoacyl-CoA thiolase, EC 2.3.1.16
   CoA-c0 + 3-Oxostearoyl-CoA-c0 => H+-c0 + Acetyl-CoA-c0 + Palmitoyl-CoA-c0  (cytosol)
   Genes: NZ_KI912532_1_2268105_2269373

Genes: NZ_KI912532_1_2087574_2088746, NZ_KI912532_1_2268105_2269373, NZ_KI912532_1_2276265_2277458, NZ_KI912532_1_265185_263995, NZ_KI912532_1_784448_785629